1261057.4 (emmamglass/bacterialvaginosis_interactions): Amino sugar and nucleotide sugar metabolism
Organism: Gardnerella vaginalis JCP7275
12 reactions and 9 genes.
The model file names no subsystems; reactions are grouped by the subsystem or pathway that their identifiers have in BiGG, VMH, KEGG or MetaCyc, so a group may be only a fragment of its pathway.
Identifiers like gdj:Gdia_1396 are KEGG genes, often of other species, which seem to stand in for this genome's matching genes.

1. chitobiose N-acetylglucosaminohydrolase, EC 3.2.1.52
   Chitobiose + H2O ⇌ 2 N-Acetyl-beta-D-glucosamine  (cytosol)
   Genes: gdj:Gdia_1396 or acel:acsn021_26320

2. Phosphoenolpyruvate:Udp-N-Acetyl-D-Glucosamine 1-Carboxyvinyl-Transferase, EC 2.5.1.7
   UDP-N-acetylglucosamine + Phosphoenolpyruvate → UDP-N-acetylglucosamine enolpyruvate + Phosphate  (cytosol)
   Genes: gvh:HMPREF9231_1225

3. UDP-N-acetylmuramate:NADP+ oxidoreductase, EC 1.1.1.158, 1.3.1.98
   NADP + UDP-MurNAc ⇌ NADPH + H+ + UDP-N-acetylglucosamine enolpyruvate  (cytosol)
   Genes: gvh:HMPREF9231_0227

4. UDP-N-acetylmuramate:NADP+ oxidoreductase, EC 1.1.1.158, 1.3.1.98
   UDP-MurNAc + NAD ⇌ NADH + H+ + UDP-N-acetylglucosamine enolpyruvate  (cytosol)
   Genes: gvh:HMPREF9231_0227

5. UDP-N-acetyl-D-glucosamine 2-epimerase, EC 3.2.1.183, 5.1.3.14
   UDP-N-acetylglucosamine + H2O ⇌ N-Acetyl-D-mannosamine + UDP  (cytosol)

6. ATP:N-acyl-D-mannosamine 6-phosphotransferase, EC 2.7.1.60
   N-Acetyl-D-mannosamine + ATP ⇌ ADP + H+ + N-Acetylmannosamine 6-phosphate  (cytosol)

7. N-Acetyl-D-glucosamine 6-phosphate 2-epimerase, EC 5.1.3.9
   N-Acetyl-D-glucosamine 6-phosphate ⇌ N-Acetylmannosamine 6-phosphate  (cytosol)
   Genes: gvg:HMPREF0421_20175

8. N-Acetyl-D-Mannosamine N-Acetylmannosaminohydrolase, EC 3.2.1.-, 5.1.3.14
   UDP + N-Acetyl-D-mannosamine ⇌ UDP-N-acetyl-D-mannosamine + H2O  (cytosol)

9. Phosphoglucosamine Mutase, EC 5.4.2.10
   D-Glucosamine phosphate ⇌ D-Glucosamine1-phosphate  (cytosol)
   Genes: gvg:HMPREF0421_20430

10. Glucosamine-Phosphate N-Acetyltransferase, EC 2.3.1.4
   Acetyl-CoA + D-Glucosamine phosphate → CoA + H+ + N-Acetyl-D-glucosamine 6-phosphate  (cytosol)
   Genes: taa:NMY3_00921

11. N-Acetyl-D-glucosamine-6-phosphate amidohydrolase, EC 3.5.1.25
   H2O + N-Acetyl-D-glucosamine 6-phosphate ⇌ Acetate + D-Glucosamine phosphate  (cytosol)
   Genes: gvh:HMPREF9231_0061

12. D-Glucosamine-6-Phosphate Aminohydrolase (Ketol Isomerizing), EC 3.5.99.6
   H2O + D-Glucosamine phosphate ⇌ NH3 + 6-O-phosphonato-beta-D-fructofuranose  (cytosol)
   Genes: gvh:HMPREF9231_0060

Genes: gdj:Gdia_1396, acel:acsn021_26320, gvg:HMPREF0421_20175, gvg:HMPREF0421_20430, taa:NMY3_00921, gvh:HMPREF9231_0060, gvh:HMPREF9231_0061, gvh:HMPREF9231_1225, gvh:HMPREF9231_0227